One subsystem of Path2Models BMID000000140677, a genome-scale metabolic model of Nostoc azollae (strain 0708): 6 reactions and 4 genes.
The model assigns no subsystems; reactions are grouped by the KEGG pathway of their KEGG reaction, so a group may be only a fragment of its pathway. Arrows are two-way because the pipeline did not curate directions.

1. Phenylpyruvate:oxygen oxidoreductase (hydroxylating,decarboxylating), EC 1.13.11.27
   CO(2) + (2-hydroxyphenyl)acetate ⇌ keto-phenylpyruvate + dioxygen  (intracellular)
   Genes: Aazo_1328
   KEGG R01372

2. L-Phenylalanine:oxygen oxidoreductase (deaminating), EC 1.4.3.2
   H2O + dioxygen + L-phenylalanine ⇌ NH4(+) + keto-phenylpyruvate + hydrogen peroxide  (intracellular)
   Genes: Aazo_2341 or Aazo_5177
   KEGG R00689

3. 2-phenylacetamide amidohydrolase, EC 3.5.1.4
   H(+) + H2O + 2-phenylacetamide ⇌ H(+) + NH4(+) + phenylacetate  (intracellular)
   Genes: Aazo_0334
   KEGG R02540

4. L-phenylalanine:NAD+ oxidoreductase (deaminating), EC 1.4.1.20, 1.4.1.9
   H2O + NAD(+) + L-phenylalanine ⇌ H(+) + NADH(2-) + NH4(+) + keto-phenylpyruvate  (intracellular)
   Genes: Aazo_2341 or Aazo_5177
   KEGG R00688

5. L-Phenylalanine:2-oxoglutarate aminotransferase, EC 2.6.1.1, 2.6.1.24, 2.6.1.42, 2.6.1.5, 2.6.1.57, 2.6.1.58, 2.6.1.60, 2.6.1.7, 2.6.1.9
   2-oxoglutarate + L-phenylalanine ⇌ keto-phenylpyruvate + L-glutamate  (intracellular)
   Genes: Aazo_2341 or Aazo_5177
   KEGG R00694

6. L-phenylalanine:pyruvate aminotransferase, EC 2.6.1.58
   pyruvate + L-phenylalanine ⇌ keto-phenylpyruvate + L-alanine zwitterion  (intracellular)
   Genes: Aazo_2341 or Aazo_5177
   KEGG R00692

Genes: Aazo_1328, Aazo_2341, Aazo_5177, Aazo_0334

Subsystem: Phenylalanine metabolism